The Consensus Genome-Scale Metabolic Model of Yeast (hongzhonglu/digital_cell_course): Citrate cycle (TCA cycle)
Organism: Saccharomyces cerevisiae S288C
17 reactions and 22 genes.

- citrate ⇌ cis-aconitate + H2O in the cytoplasm. citrate to cis-aconitate(3-), cytoplasmic (EC 4.2.1.3), encoded by ACO1. PMID 15975908.
- cis-aconitate + H2O ⇌ isocitrate in the cytoplasm. cis-aconitate(3-) to isocitrate (EC 4.2.1.3), encoded by ACO1. PMID 15975908.
- fumarate + H2O ⇌ (S)-malate in the cytoplasm. fumarase, cytoplasmic (EC 4.2.1.2), encoded by FUM1. PMID 11585823, 20231875.
- (S)-malate + NAD ⇌ H+ + NADH + oxaloacetate in the cytoplasm. malate dehydrogenase, cytoplasmic (EC 1.1.1.37), encoded by MDH2. PMID 11914276.
- (S)-malate + NAD ⇌ H+ + NADH + oxaloacetate in the peroxisome. malate dehydrogenase, peroxisomal (EC 1.1.1.37), encoded by MDH3. PMID 9175438.
- acetyl-CoA + H2O + oxaloacetate → citrate + CoA + H+ in the peroxisome. citrate synthase, peroxisomal (EC 2.3.3.16), encoded by CIT2. PMID 10587442.
- cis-aconitate + H2O ⇌ isocitrate in the mitochondrion. cis-aconitate(3-) to isocitrate (EC 4.2.1.3), encoded by ACO1. PMID 21623372.
- isocitrate + NAD → 2-oxoglutarate + CO2 + NADH in the mitochondrion. isocitrate dehydrogenase (NAD+) (EC 1.1.1.41), encoded by IDH1 and IDH2. PMID 1644826.
- 2-oxoglutarate + H+ + lipoamide → CO2 + S(8)-succinyldihydrolipoamide in the mitochondrion. oxoglutarate dehydrogenase (lipoamide) (EC 1.2.4.2, 1.8.1.4, 2.3.1.61), encoded by (KGD2 and LPD1 and KGD1 and KGD4) or (KGD2 and LPD1 and KGD1). PMID 10224250.
- CoA + S(8)-succinyldihydrolipoamide → dihydrolipoamide + succinyl-CoA in the mitochondrion. oxoglutarate dehydrogenase (dihydrolipoamide S-succinyltransferase) (EC 1.2.4.2, 1.8.1.4, 2.3.1.61), encoded by (KGD2 and LPD1 and KGD1 and KGD4) or (KGD2 and LPD1 and KGD1). PMID 2178788.
- isocitrate + NADP(+) → 2-oxoglutarate + CO2 + NADPH in the mitochondrion. isocitrate dehydrogenase (EC 1.1.1.42), encoded by IDP1. PMID 1989987, 8099357.
- acetyl-CoA + H2O + oxaloacetate → citrate + CoA + H+ in the mitochondrion. citrate synthase (EC 2.3.3.1), encoded by CIT1 or CIT3. PMID 9140965.
- citrate ⇌ cis-aconitate + H2O in the mitochondrion. citrate to cis-aconitate(3-) (EC 4.2.1.3), encoded by ACO1. PMID 21623372.
- fumarate + H2O ⇌ (S)-malate in the mitochondrion. fumarase (EC 4.2.1.2), encoded by FUM1. PMID 9627400.
- (S)-malate + NAD ⇌ H+ + NADH + oxaloacetate in the mitochondrion. malate dehydrogenase (EC 1.1.1.37), encoded by MDH1. PMID 9175438.
- FADH2 + fumarate ⇌ FAD + H+ + succinate in the mitochondrion. fumarate reductase (EC 1.3.1.6), encoded by FRD1. PMID 22672422, 8946166, 9587404. model.S(606,350) curated (PR #222)
- succinate + ubiquinone-6 ⇌ fumarate + ubiquinol-6 in the mitochondrion. succinate dehydrogenase (ubiquinone-6) (EC 1.3.5.1), encoded by (SDH4 and SDH9 and SDH3 and SDH2) or (SDH4 and SDH3 and SDH1 and SDH2) or (SHH4 and SDH9 and SDH3 and SDH2). PMID 9929002.

Genes: ACO1, CIT1, CIT3, CIT2, FUM1, FRD1, IDH1, IDH2, MDH1, MDH2, MDH3, KGD2, LPD1, KGD1, KGD4, SDH4, SDH9, SDH3, SDH2, SDH1, SHH4, IDP1